AGORA 1.03 Clostridium sp. 7_2_43FAA: Pyrimidine catabolism
Organism: Clostridium sp. 7_2_43FAA
15 reactions and 10 genes.

- cytosine + H2O + H+ -> Ammonium + uracil in the cytosol. Cytosine Deaminase (EC 3.5.4.1), encoded by 457396.3.peg.2069.
- phosphate + Uridine <-> alpha-D-Ribose 1-phosphate + uracil in the cytosol. Pyrimidine-Nucleoside Phosphorylase (Uracil) (EC 2.4.2.2, 2.4.2.3), encoded by 457396.3.peg.1109 or 457396.3.peg.2910.
- cytosine + alpha-D-Ribose 1-phosphate <-> Cytidine + phosphate in the cytosol. pyrimidine nucleoside phosphorylase cytosine, encoded by 457396.3.peg.1109 or 457396.3.peg.2910.
- Cytidine + H2O + H+ -> Ammonium + Uridine in the cytosol. Cytidine Deaminase (EC 3.5.4.5), encoded by 457396.3.peg.103 or 457396.3.peg.3411.
- dCMP + H2O + H+ <-> dUMP + Ammonium in the cytosol. DCMP Deaminase (EC 3.5.4.12), encoded by 457396.3.peg.2334.
- dUMP + H2O -> Deoxyuridine + phosphate in the cytosol. 5-Nucleotidase (dUMP) (EC 3.1.3.5, 3.1.3.89), encoded by 457396.3.peg.2150 or 457396.3.peg.2890.
- 5,6-dihydrouracil + H2O -> N-carbamoyl-beta-alaninate + H+ in the cytosol. Dihydropyrimidinase (5, 6-Dihydrouracil) (EC 3.5.2.2), encoded by 457396.3.peg.1151.
- 5,6-dihydrothymine + H2O -> 3-Ureidoisobutyrate + H+ in the cytosol. Dihydropyrimidinase (Dihydrothymine) (EC 3.5.2.2), encoded by 457396.3.peg.1151.
- dUTP + H2O -> dUMP + H+ + Diphosphate in the cytosol. DUTP Diphosphatase (EC 3.6.1.-, 3.6.1.23, 3.6.1.9), encoded by 457396.3.peg.1969.
- 5-Methylcytosine + H2O + H+ -> Ammonium + Thymine in the cytosol. 5-Methylcytosine aminohydrolase, encoded by 457396.3.peg.2069.
- H2O + UMP -> phosphate + Uridine in the cytosol. 5-Nucleotidase (UMP) (EC 3.1.3.5), encoded by 457396.3.peg.2890.
- dCMP + H2O -> Deoxycytidine + phosphate in the cytosol. 5-Nucleotidase (dCMP) (EC 3.1.3.5, 3.1.3.89), encoded by 457396.3.peg.2890.
- Deoxycytidine + H2O + H+ -> Deoxyuridine + Ammonium in the cytosol. Deoxycytidine Deaminase (EC 3.5.4.5), encoded by 457396.3.peg.103 or 457396.3.peg.3411.
- CMP + H2O -> Cytidine + phosphate in the cytosol. 5-Nucleotidase (CMP) (EC 3.1.3.5, 3.1.3.91), encoded by 457396.3.peg.2890.
- dTMP + H2O -> phosphate + Thymidine in the cytosol. 5-Nucleotidase (dTMP) (EC 3.1.3.35, 3.1.3.5, 3.1.3.89), encoded by 457396.3.peg.2890.

Genes: 457396.3.peg.2069, 457396.3.peg.103, 457396.3.peg.3411, 457396.3.peg.2334, 457396.3.peg.1151, 457396.3.peg.1969, 457396.3.peg.2150, 457396.3.peg.2890, 457396.3.peg.1109, 457396.3.peg.2910